Klebsiella_variicola_Metacyc (JunGeng/Microbiota-D3): queuosine biosynthesis
Organism: Klebsiella variicola
4 reactions and 4 genes.

1. 7-cyano-7-deazaguanine reductase, EC 1.7.1.13
   preQ0 + 2 NADPH + 3 H+ → preQ1 + 2 NADP+  (system)
   Genes: WP_008806257.1

2. tRNA-guanine transglycosylase, EC 2.4.2.29
   preQ1 + 16S rRNA guanine → guanine + a 7-aminomethyl-7-deazaguanine at position 34 of a tRNA containing GUN anticodon  (system)
   Genes: WP_002890395.1

3. tRNA preQ134 S-adenosylmethionine ribosyltransferase-isomerase, EC 2.4.99.17
   S-Adenosyl-L-methionine + a 7-aminomethyl-7-deazaguanine at position 34 of a tRNA containing GUN anticodon → adenine + L-methionine + H+ + a tRNA epoxyqueuosine  (system)
   Genes: WP_002890390.1

4. epoxyqueuosine reductase, EC 1.17.99.6
   A(H2) + a tRNA epoxyqueuosine → an oxidized electron carrier + H2O + a queuosine34 in tRNA  (system)
   Genes: WP_008807198.1